KBase model GCF_000013225.1: Transport, Inner Membrane
Organism: Synechococcus sp. JA-2-3B'a(2-13)
19 reactions and 26 genes.
The model file names no subsystems; reactions are grouped by the subsystem or pathway that their identifiers have in BiGG, VMH, KEGG or MetaCyc, so a group may be only a fragment of its pathway.

reaction | equation | compartment | EC | gene rule | PMID
Cob(1)alamin transport via ABC system | H2O [cytosol] + ATP [cytosol] + Cbl [extracellular space] -> ADP [cytosol] + Phosphate [cytosol] + H+ [cytosol] + Cbl [cytosol] | several | 3.6.3.33 | CYB_RS06320 | -
ATP phosphohydrolase (glycerol-3-phosphate-importing) | H2O [cytosol] + ATP [cytosol] + Glycerol-3-phosphate [extracellular space] -> ADP [cytosol] + Phosphate [cytosol] + H+ [cytosol] + Glycerol-3-phosphate [cytosol] | several | 3.6.3.20, 7.6.2.j | CYB_RS11770 or CYB_RS13755 or CYB_RS11775 | -
nonpolar-amino-acid-transporting ATPase | H2O [cytosol] + ATP [cytosol] + L-Leucine [extracellular space] -> ADP [cytosol] + Phosphate [cytosol] + H+ [cytosol] + L-Leucine [cytosol] | several | 3.6.3.22 | CYB_RS03675 or CYB_RS03665 or CYB_RS09925 or CYB_RS03670 or CYB_RS09930 | -
choline transport via ABC system | H2O [cytosol] + ATP [cytosol] + Choline [extracellular space] -> ADP [cytosol] + Phosphate [cytosol] + H+ [cytosol] + Choline [cytosol] | several | - | CYB_RS00125 | -
spermidine transport via ABC system | H2O [cytosol] + ATP [cytosol] + Spermidine [extracellular space] -> ADP [cytosol] + Phosphate [cytosol] + H+ [cytosol] + Spermidine [cytosol] | several | 3.6.3.31 | CYB_RS09910 and CYB_RS06180 and CYB_RS01115 and CYB_RS06185 and CYB_RS10535 and CYB_RS06965 and CYB_RS02395 and CYB_RS02580 and CYB_RS00105 | -
putrescine transport via ABC system | H2O [cytosol] + ATP [cytosol] + Putrescine [extracellular space] -> ADP [cytosol] + Phosphate [cytosol] + H+ [cytosol] + Putrescine [cytosol] | several | 3.6.3.31 | CYB_RS09910 and CYB_RS06180 and CYB_RS01115 and CYB_RS06185 and CYB_RS10535 and CYB_RS06965 and CYB_RS02395 and CYB_RS02580 and CYB_RS00105 | -
L-arabinose transport via ABC system | H2O [cytosol] + ATP [cytosol] + L-Arabinose [extracellular space] -> ADP [cytosol] + Phosphate [cytosol] + H+ [cytosol] + L-Arabinose [cytosol] | several | - | CYB_RS07555 | -
ATP phosphohydrolase (disaccharide-importing) | H2O [cytosol] + ATP [cytosol] + Amylotriose [extracellular space] -> ADP [cytosol] + Phosphate [cytosol] + H+ [cytosol] + Amylotriose [cytosol] | several | 3.6.3.18 | CYB_RS07555 | -
ATP phosphohydrolase (polar-amino-acid-importing) | H2O [cytosol] + ATP [cytosol] + L-Aspartate [extracellular space] -> ADP [cytosol] + Phosphate [cytosol] + L-Aspartate [cytosol] + H+ [cytosol] | several | 3.6.3.21 | CYB_RS04435 and CYB_RS04445 | -
Maltose-ABC transport | H2O [cytosol] + ATP [cytosol] + Maltose [extracellular space] -> ADP [cytosol] + Phosphate [cytosol] + H+ [cytosol] + Maltose [cytosol] | several | 3.6.3.18, 3.6.3.19, 3.A.1.1.- | CYB_RS07555 or CYB_RS07555 | -
ATP phosphohydrolase (polar-amino-acid-importing) | H2O [cytosol] + ATP [cytosol] + L-Glutamate [extracellular space] -> ADP [cytosol] + Phosphate [cytosol] + L-Glutamate [cytosol] + H+ [cytosol] | several | 3.6.3.21 | CYB_RS04435 and CYB_RS04445 | -
Glycine betaine transport via ABC system | H2O [cytosol] + ATP [cytosol] + BET [extracellular space] -> ADP [cytosol] + Phosphate [cytosol] + H+ [cytosol] + BET [cytosol] | several | 3.A.1.12.- | CYB_RS02745 or CYB_RS02740 | -
nonpolar-amino-acid-transporting ATPase | H2O [cytosol] + ATP [cytosol] + L-Proline [extracellular space] -> ADP [cytosol] + Phosphate [cytosol] + H+ [cytosol] + L-Proline [cytosol] | several | 3.6.3.22 | CYB_RS02745 or CYB_RS02740 | -
Carnitine-ABC transport | H2O [cytosol] + ATP [cytosol] + Carnitine [extracellular space] -> ADP [cytosol] + Phosphate [cytosol] + H+ [cytosol] + Carnitine [cytosol] | several | - | CYB_RS00125 | -
monosaccharide-transporting ATPase | H2O [cytosol] + ATP [cytosol] + D-Ribose [extracellular space] -> ADP [cytosol] + Phosphate [cytosol] + H+ [cytosol] + D-Ribose [cytosol] | several | 3.6.3.17 | CYB_RS01840 and CYB_RS07855 | -
maltohexaose transport via ABC system | H2O [cytosol] + ATP [cytosol] + Maltohexaose [extracellular space] -> ADP [cytosol] + Phosphate [cytosol] + H+ [cytosol] + Maltohexaose [cytosol] | several | - | CYB_RS07555 | -
nonpolar-amino-acid-transporting ATPase | H2O [cytosol] + ATP [cytosol] + L-Isoleucine [extracellular space] -> ADP [cytosol] + Phosphate [cytosol] + H+ [cytosol] + L-Isoleucine [cytosol] | several | 3.6.3.22 | CYB_RS03675 or CYB_RS03665 or CYB_RS09925 or CYB_RS03670 or CYB_RS09930 | -
nonpolar-amino-acid-transporting ATPase | H2O [cytosol] + ATP [cytosol] + L-Valine [extracellular space] -> ADP [cytosol] + Phosphate [cytosol] + H+ [cytosol] + L-Valine [cytosol] | several | 3.6.3.22 | CYB_RS03675 or CYB_RS03665 or CYB_RS09925 or CYB_RS03670 or CYB_RS09930 | -
D-Glucose-ABC transport | H2O [cytosol] + ATP [cytosol] + D-Glucose [extracellular space] -> ADP [cytosol] + Phosphate [cytosol] + D-Glucose [cytosol] + H+ [cytosol] | several | 7.5.2.- | CYB_RS07555 | -